D-altritol and galactitol degradation in an organism or community that the file does not name
Subsystem of metaCycRxns (SysBioChalmers/RAVEN), a genome-scale metabolic model of an organism or community that the file does not name. It holds 4 reactions.

reaction | equation | compartment | EC | gene rule | PMID
GALACTITOL-2-DEHYDROGENASE-RXN: Galactitol:NAD+ 2-oxidoreductase | Dulcose + NAD => NADH + H+ + D-Tagatose | several | 1.1.1.16 | - | -
RXN-18478 | ATP + D-Tagatose => ADP + 6-O-phosphonato-D-tagatose + H+ | several | 2.7.1.101 | - | -
RXN-18477 | 6-O-phosphonato-D-tagatose <=> 6-O-phosphonato-D-fructose | several | 5.1.3.40 | - | -
RXN-18474 | (2R,3R,4S,5R)-hexane-1,2,3,4,5,6-hexol + NAD => NADH + H+ + D-Tagatose | several | 1.1.1.407 | - | -